Methionine and cysteine metabolism in Clostridium bolteae 90B3
Subsystem of AGORA2 Clostridium bolteae 90B3, a genome-scale metabolic model of Clostridium bolteae 90B3, version 2.01. It holds 21 reactions and 37 genes.

reaction | equation | compartment | EC | gene rule | PMID
AHC: Adenosylhomocysteinase | S-Adenosyl-L-homocysteine + H2O <-> Adenosine + L-homocysteine | cytosol | 3.3.1.1 | HMPREF1089_RS23530 or HMPREF1089_RS16615 | -
AHSERL3: O-Acetyl-L-homoserine acetate-lyase | O-Acetyl-L-homoserine + Reduced thioredoxin + thiosulfate(2-) <-> Acetate + H+ + L-homocysteine + Sulfite + Oxidized thioredoxin | cytosol | 2.5.1.49 | HMPREF1089_RS09610 or HMPREF1089_RS25920 or HMPREF1089_RS26855 | -
CYSS3r: cysteine synthase (Thiosulfate) | O-Acetyl-L-serine + Reduced thioredoxin + thiosulfate(2-) <-> Acetate + L-cysteine + H+ + Sulfite + Oxidized thioredoxin | cytosol | 2.5.1.47 | HMPREF1089_RS26095 | -
CYSDS: Cysteine Desulfhydrase | L-cysteine + H2O -> Hydrogen sulfide + Ammonium + Pyruvate | cytosol | 4.4.1.1 | HMPREF1089_RS12570 or HMPREF1089_RS23310 or HMPREF1089_RS01955 or HMPREF1089_RS19580 | -
AHSERL2: O-acetylhomoserine (thiol)-lyase | O-Acetyl-L-homoserine + Hydrogen sulfide -> Acetate + H+ + L-homocysteine | cytosol | 2.5.1.49 | HMPREF1089_RS26855 or HMPREF1089_RS25920 or HMPREF1089_RS09610 | -
METSr: 5-MethyltetrahydrofolateL-homocysteine S-methyltransferase | 5-Methyltetrahydrofolate + L-homocysteine <-> H+ + L-methionine + 5,6,7,8-Tetrahydrofolate | cytosol | 2.1.1.13 | HMPREF1089_RS08695 or HMPREF1089_RS08685 | -
METAT: Methionine Adenosyltransferase | ATP + H2O + L-methionine -> S-Adenosyl-L-methionine + phosphate + Diphosphate | cytosol | 2.5.1.6 | HMPREF1089_RS26695 | -
AMTH3A3CPT: S-adenosyl-L-methionine:S-adenosyl-L-methionine 3-amino-3-carboxypropyltransferase | 3 S-Adenosyl-L-methionine <-> 3 5-Methylthioadenosine + 4 H+ + Nicotianamine | cytosol | - | HMPREF1089_RS26095 | -
METSOXR1r: L-methionine-S-oxide reductase, reversible | L-Methionine Sulfoxide + Reduced thioredoxin <-> H2O + L-methionine + Oxidized thioredoxin | cytosol | 1.8.4.13, 1.8.4.14 | HMPREF1089_RS11560 | -
CYSS: cysteine synthase | O-Acetyl-L-serine + Hydrogen sulfide -> Acetate + L-cysteine + H+ | cytosol | 2.5.1.47 | HMPREF1089_RS26095 | -
SHSL2: O-succinylhomoserine lyase (H2S), irreversible | Hydrogen sulfide + O-Succinyl-L-homoserine -> H+ + L-homocysteine + Succinate | cytosol | 4.2.99.9 | HMPREF1089_RS26855 or HMPREF1089_RS25920 or HMPREF1089_RS09610 | -
SLBSL: 3-sulfolactate bisulfite-lyase | 3-Sulfolactate <-> H+ + Pyruvate + Sulfite | cytosol | - | WP_002564519.1 or HMPREF1089_RS09835 | -
AHCYSNS_r: S-adenosylhomocysteine nucleosidase reversible | S-Adenosyl-L-homocysteine + H2O <-> Adenine + S-Ribosyl-L-homocysteine | cytosol | 3.2.2.9 | (HMPREF1089_RS04550 or HMPREF1089_RS10825 or HMPREF1089_RS25340) and (HMPREF1089_RS25340 or HMPREF1089_RS10825 or HMPREF1089_RS04550) | -
RHCCE: S-ribosylhomocysteine cleavage enzyme | S-Ribosyl-L-homocysteine -> 4,5-dihydroxy-2,3-pentanedione + L-homocysteine | cytosol | 4.4.1.21 | WP_002576778.1 or HMPREF1089_RS27980 | -
CYSTL: cystathionine b-lyase | L-cystathionine + H2O -> L-homocysteine + Ammonium + Pyruvate | cytosol | 4.4.1.8 | HMPREF1089_RS12570 or HMPREF1089_RS23310 or HMPREF1089_RS19580 or HMPREF1089_RS01955 | -
HKMPPI: 2-Hydroxy-3-keto-5-methylthiopentenyl-1-phosphate isomerase | 2-Hydroxy-3-keto-5-methylthiopentenyl-1-phosphate -> 2,3-diketo-5-methylthio-1-phosphopentane | cytosol | 5.3.2.5 | HMPREF1089_RS00270 or WP_002576292.1 | -
HSERTA: homoserine O-trans-acetylase | Acetyl-CoA + L-homoserine <-> O-Acetyl-L-homoserine + CoA | cytosol | 2.3.1.31 | HMPREF1089_RS04205 | -
HSST: homoserine O-succinyltransferase | L-homoserine + Succinyl-CoA -> CoA + O-Succinyl-L-homoserine | cytosol | 2.3.1.46 | HMPREF1089_RS14555 or WP_002574143.1 | -
MCLOR: 3-Mercaptolactate:NAD+ Oxidoreductase | 3-Mercaptolactate + NAD+ <-> H+ + 3-mercaptopyruvate + NADH | cytosol | 1.1.1.27 | WP_024725852.1 or HMPREF1089_RS04070 or HMPREF1089_RS19430 | -
SERATi: Serine acetyltransferase (EC 2.3.1.30) | Acetyl-CoA + L-serine -> O-Acetyl-L-serine + CoA | cytosol | 2.3.1.30 | HMPREF1089_RS24045 or WP_002577385.1 | -
r0060: L-Serine Ammonia-Lyase Ec:4.3.1.17 | L-serine -> Ammonium + Pyruvate | cytosol | 4.3.1.17 | (HMPREF1089_RS15130 or HMPREF1089_RS13855 or HMPREF1089_RS03135) and (HMPREF1089_RS03140 or HMPREF1089_RS15135 or HMPREF1089_RS13850) | -

Genes: HMPREF1089_RS23530, HMPREF1089_RS16615, HMPREF1089_RS04550, HMPREF1089_RS10825, HMPREF1089_RS25340, HMPREF1089_RS26855, HMPREF1089_RS25920, HMPREF1089_RS09610, HMPREF1089_RS26095, HMPREF1089_RS12570, HMPREF1089_RS23310, HMPREF1089_RS01955, HMPREF1089_RS19580, HMPREF1089_RS00270, WP_002576292.1, HMPREF1089_RS04205, HMPREF1089_RS14555, WP_002574143.1, WP_024725852.1, HMPREF1089_RS04070, HMPREF1089_RS19430, HMPREF1089_RS26695, HMPREF1089_RS11560, HMPREF1089_RS08695, HMPREF1089_RS08685, WP_002576778.1, HMPREF1089_RS27980, HMPREF1089_RS24045, WP_002577385.1, WP_002564519.1, HMPREF1089_RS09835, HMPREF1089_RS15130, HMPREF1089_RS13855, HMPREF1089_RS03135, HMPREF1089_RS03140, HMPREF1089_RS15135, HMPREF1089_RS13850